thiamine diphosphate biosynthesis II (Bacillus) in Nostoc punctiforme
Subsystem of Nostoc-punctiforme (paromita98/RECONSTRUCTION-OF-GENOME-SCALE-METABOLIC-MODEL), a genome-scale metabolic model of Nostoc punctiforme. It holds 3 reactions.

1. 2-methyl-4-amino-5-hydroxymethylpyrimidine-diphosphate:4-methyl-5-(2-phosphoethyl)-thiazole 2-methyl-4-aminopyridine-5-methenyltransferase, EC 2.5.1.3
   4-Methyl-5--2-phosphoethyl-thiazole + 4-Amino-2-methyl-5-diphosphomethylpyrimidine -> PPi + Thiamine phosphate  (cytosol)

2. ATP:thiamin-phosphate phosphotransferase, EC 2.7.4.16
   H+ + ATP + Thiamine phosphate -> TPP + ADP  (cytosol)

3. thiamine-phosphate diphosphorylase, EC 2.5.1.3
   H+ + 4-Amino-2-methyl-5-diphosphomethylpyrimidine + 2-(2-Carboxy-4-methylthiazol-5-yl)ethyl phosphate -> PPi + CO2 + Thiamine phosphate  (cytosol)